A KEGG organism pathway
Organism: Francisella tularensis subsp. holarctica LVS (Prokaryotes > Bacteria > other Gammaproteobacteria > Francisella)
The steps and any description are KEGG's general ones. This genome's genes are matched to them by orthology.

Reaction sequence 1 (genes listed for only part of it)
(1) Chorismate <=> 4-Hydroxybenzoate. 4-Hydroxybenzoate + Pyruvate <=> Chorismate (R01302, EC 4.1.3.40). Catalysed by chorismate lyase: FTL_0356.
(2) 4-Hydroxybenzoate + all-trans-Polyprenyl diphosphate => 4-Hydroxy-3-polyprenylbenzoate. all-trans-Polyprenyl diphosphate + 4-Hydroxybenzoate <=> 4-Hydroxy-3-polyprenylbenzoate + Diphosphate (R05000, EC 2.5.1.39). Catalysed by 4-hydroxybenzoate polyprenyltransferase: FTL_0355.
(3) 4-Hydroxy-3-polyprenylbenzoate => 2-Polyprenylphenol. Reaction R04985. No gene is listed for this step.
(4) 2-Polyprenylphenol => 2-Polyprenyl-6-hydroxyphenol. 2-Polyprenylphenol + NADPH + H+ + Oxygen <=> 2-Polyprenyl-6-hydroxyphenol + NADP+ + H2O (R08768, EC 1.14.13.240). Catalysed by 2-polyprenylphenol 6-hydroxylase: FTL_0727.
(5) 2-Polyprenyl-6-hydroxyphenol => 2-Polyprenyl-6-methoxyphenol. 2-Polyprenyl-6-hydroxyphenol + S-Adenosyl-L-methionine <=> 2-Polyprenyl-6-methoxyphenol + S-Adenosyl-L-homocysteine (R08769, EC 2.1.1.222). Catalysed by 2-polyprenyl-6-hydroxyphenyl methylase / 3-demethylubiquinone-9 3-methyltransferase: FTL_1638.
(6) 2-Polyprenyl-6-methoxyphenol => 2-Methoxy-6-all-trans-polyprenyl-1,4-benzoquinol. 2-Polyprenyl-6-methoxyphenol + Oxygen <=> 2-Methoxy-6-all-trans-polyprenyl-1,4-benzoquinol + H2O (R12658, EC 1.14.13.-). Catalysed by 2-octaprenyl-6-methoxyphenol hydroxylase: FTL_0726.
(7) 2-Methoxy-6-all-trans-polyprenyl-1,4-benzoquinol => 5-Methoxy-2-methyl-3-(all-trans-polyprenyl)benzene-1,4-diol. S-Adenosyl-L-methionine + 2-Methoxy-6-all-trans-polyprenyl-1,4-benzoquinol <=> S-Adenosyl-L-homocysteine + 5-Methoxy-2-methyl-3-(all-trans-polyprenyl)benzene-1,4-diol (R09737, EC 2.1.1.201). Catalysed by demethylmenaquinone methyltransferase / 2-methoxy-6-polyprenyl-1,4-benzoquinol methylase: FTL_0405.
(8) 5-Methoxy-2-methyl-3-(all-trans-polyprenyl)benzene-1,4-diol => 3-Demethylubiquinol. 5-Methoxy-2-methyl-3-(all-trans-polyprenyl)benzene-1,4-diol + Reduced acceptor + Oxygen <=> 3-Demethylubiquinol + Acceptor + H2O (R12067, EC 1.14.99.60). Catalysed by 3-demethoxyubiquinol 3-hydroxylase: FTL_0989.
(9) 3-Demethylubiquinol => Ubiquinol. S-Adenosyl-L-methionine + 3-Demethylubiquinol <=> S-Adenosyl-L-homocysteine + Ubiquinol (R12657, EC 2.1.1.64). Catalysed by 2-polyprenyl-6-hydroxyphenyl methylase / 3-demethylubiquinone-9 3-methyltransferase: FTL_1638.

Further reactions
Demethylmenaquinol => Menaquinol. Demethylmenaquinol + S-Adenosyl-L-methionine <=> Menaquinol + S-Adenosyl-L-homocysteine (R09736, EC 2.1.1.163). Catalysed by demethylmenaquinone methyltransferase / 2-methoxy-6-polyprenyl-1,4-benzoquinol methylase: FTL_0405.
6-Amino-6-deoxyfutalosine => Dehypoxanthine futalosine. 6-Amino-6-deoxyfutalosine + H2O <=> Dehypoxanthine futalosine + Adenine (R10668, EC 3.2.2.30). Catalysed by adenosylhomocysteine/aminodeoxyfutalosine nucleosidase: FTL_0463.
Phylloquinone => Phylloquinol. Phylloquinone + NADH + H+ <=> Phylloquinol + NAD+ (R03816, EC 1.6.5.2). Catalysed by NAD(P)H dehydrogenase (quinone): FTL_1940.
Links 2-Polyprenyl-3-methyl-6-methoxy-1,4-benzoquinone and 2-Polyprenyl-3-methyl-5-hydroxy-6-methoxy-1,4-benzoquinone. 2-Polyprenyl-3-methyl-6-methoxy-1,4-benzoquinone + Reduced acceptor + Oxygen <=> 2-Polyprenyl-3-methyl-5-hydroxy-6-methoxy-1,4-benzoquinone + Acceptor + H2O (R08775, EC 1.14.13.-). Catalysed by 3-demethoxyubiquinol 3-hydroxylase: FTL_0989.
Menaquinone => Menaquinol. Menaquinone + H+ + NADH <=> Menaquinol + NAD+ (R02964, EC 1.6.5.2). Catalysed by NAD(P)H dehydrogenase (quinone): FTL_1940.
2-Polyprenyl-6-methoxyphenol + Oxygen <=> 2-Polyprenyl-6-methoxy-1,4-benzoquinone + H2O (R08773, EC 1.14.13.-). Catalysed by 2-octaprenyl-6-methoxyphenol hydroxylase: FTL_0726.
2-Polyprenyl-6-methoxy-1,4-benzoquinone + S-Adenosyl-L-methionine <=> 2-Polyprenyl-3-methyl-6-methoxy-1,4-benzoquinone + S-Adenosyl-L-homocysteine (R08774). Catalysed by demethylmenaquinone methyltransferase / 2-methoxy-6-polyprenyl-1,4-benzoquinol methylase: FTL_0405.

This pathway is Ubiquinone and other terpenoid-quinone biosynthesis - Francisella tularensis subsp. holarctica LVS.
KEGG pathway ftl00130
Class: Metabolism > Metabolism of cofactors and vitamins

Ubiquinone (UQ), also called coenzyme Q, and plastoquinone (PQ) are electron carriers in oxidative phosphorylation and photosynthesis, respectively. The quinoid nucleus of ubiquinone is derived from the shikimate pathway; 4-hydroxybenzoate is directly formed from chorismate in bacteria, while it can be formed from either chorismate or tyrosine in yeast. The following biosynthesis of terpenoid moiety involves reactions of prenylation, decarboxylation, and three hydroxylations alternating with three methylations. The order of these reactions are somewhat different between bacteria and yeast. Phylloquinone (vitamin K1), menaquinone (vitamin K2), and tocopherol (vitamin E) are fat-soluble vitamins. Phylloquinone is a compound present in all photosynthetic plants serving as a cofactor for photosystem I-mediated electron transport. Menaquinone is an obligatory component of the electron-transfer pathway in bacteria.
